peptidoglycan maturation (meso-diaminopimelate containing) in an organism or community that the file does not name
Subsystem of GCA_000156175.1 (dienerlab/2026_strain_course), a genome-scale metabolic model of an organism or community that the file does not name. It holds 10 reactions and 4 genes.

1. murein D,D-carboxypeptidase (murein5p5p) (periplasm), EC 3.4.16.4
   H2O + two linked disacharide pentapeptide murein units (uncrosslinked, middle of chain) <=> D-Alanine + two linked disacharide pentapeptide and tetrapeptide murein units (uncrosslinked, middle of chain)  (cytosol)
   Genes: GG692710_1_1172 or GG692710_1_159 or GG692710_1_362 or GG692710_1_717

2. murein D,D-carboxypeptidase (murein5px4p) (periplasm), EC 3.4.16.4
   D-Alanine + two disacharide linked murein units, tetrapeptide corsslinked tetrapeptide (A2pm->D-ala) (middle of chain) => H2O + two disacharide linked murein units, pentapeptide crosslinked tetrapeptide (A2pm->D-ala) (middle of chain)  (cytosol)
   Genes: GG692710_1_1172 or GG692710_1_159 or GG692710_1_362 or GG692710_1_717

3. murein L,D-carboxypeptidase (murein5px4p) (periplasm), EC 3.4.17.13
   H2O + two disacharide linked murein units, pentapeptide crosslinked tetrapeptide (A2pm->D-ala) (middle of chain) <=> Ala-Ala + two disacharide linked murein units, tripeptide crosslinked tetrapeptide (A2pm->D-ala) (middle of chain)  (cytosol)

4. murein L,D-carboxypeptidase (murein5p5p) (periplasm), EC 3.4.17.13
   H2O + two linked disacharide pentapeptide murein units (uncrosslinked, middle of chain) <=> Ala-Ala + two linked disacharide pentapeptide and tripeptide murein units (uncrosslinked, middle of chain)  (cytosol)

5. murein D,D-carboxypeptidase (murein5p3p) (periplasm), EC 3.4.16.4
   H2O + two linked disacharide pentapeptide and tripeptide murein units (uncrosslinked, middle of chain) <=> D-Alanine + two linked disacharide tetrapeptide and tripeptide murein units (uncrosslinked, middle of chain)  (cytosol)
   Genes: GG692710_1_1172 or GG692710_1_159 or GG692710_1_362 or GG692710_1_717

6. murein D,D-carboxypeptidase (murein5px4px4p) (periplasm), EC 3.4.16.4
   D-Alanine + three disacharide linked murein units (tetrapeptide crosslinked tetrapeptide (A2pm->D-ala) & tetrapeptide corsslinked tetrapeptide (A2pm->D-ala)) (middle of chain) => H2O + three disacharide linked murein units (pentapeptide crosslinked tetrapeptide (A2pm->D-ala) tetrapeptide corsslinked tetrapeptide (A2pm->D-ala)) (middle of chain)  (cytosol)
   Genes: GG692710_1_1172 or GG692710_1_159 or GG692710_1_362 or GG692710_1_717

7. murein D,D-carboxypeptidase (murein5p4p) (periplasm), EC 3.4.16.4
   H2O + two linked disacharide pentapeptide and tetrapeptide murein units (uncrosslinked, middle of chain) <=> D-Alanine + two linked disacharide tetrapeptide murein units (uncrosslinked, middle of chain)  (cytosol)
   Genes: GG692710_1_1172 or GG692710_1_159 or GG692710_1_362 or GG692710_1_717

8. murein L,D-carboxypeptidase (murein4p4p) (periplasm), EC 3.4.17.13
   H2O + two linked disacharide tetrapeptide murein units (uncrosslinked, middle of chain) <=> D-Alanine + two linked disacharide tetrapeptide and tripeptide murein units (uncrosslinked, middle of chain)  (cytosol)

9. murein L,D-carboxypeptidase (murein4p3p) (periplasm), EC 3.4.17.13
   H2O + two linked disacharide tetrapeptide and tripeptide murein units (uncrosslinked, middle of chain) <=> D-Alanine + two linked disacharide tripeptide murein units (uncrosslinked, middle of chain)  (cytosol)

10. murein L,D-carboxypeptidase (murein5px3p) (periplasm), EC 3.4.17.13
   H2O + two disacharide linked murein units, pentapeptide corsslinked tripeptide (A2pm->A2pm) (middle of chain) => Ala-Ala + two disacharide linked murein units, tripeptide crosslinked tripeptide (A2pm->A2pm) (middle of chain)  (cytosol)